GintestinalisAssemblageBGS_B (maureencarey/paradigm): Glycolysis / Gluconeogenesis
Organism: an organism or community that the file does not name
28 reactions and 19 genes.
The model file names no subsystems; reactions are grouped by the subsystem or pathway that their identifiers have in BiGG, VMH, KEGG or MetaCyc, so a group may be only a fragment of its pathway.

- Glycogen C6H10O5 + Phosphate -> D-Glucose 1-phosphate in the cytoplasm. Glycogen phosphorylase, encoded by GSB_6226-t26_1-p1.
- D-Glucose 1-phosphate -> Alpha-D-glucose 6 phosphate in the cytoplasm. Phosphoglucomutase (EC 5.4.2.2, 5.4.2.5), encoded by GSB_17254-t26_1-p1.
- Alpha-D-glucose 6 phosphate -> Beta D glucose 6 phosphate in the cytoplasm. Glucose-6-phosphate isomerase (EC 5.3.1.9, 5.1.3.15), encoded by GSB_9115-t26_1-p1.
- Beta D glucose 6 phosphate -> D-Fructose 6-phosphate in the cytoplasm. Glucose 6 phosphate isomerase (EC 5.3.1.9), encoded by GSB_9115-t26_1-p1.
- ATP + D-Fructose 6-phosphate -> ADP + D-Fructose 1,6-bisphosphate + H+ in the cytoplasm. Phosphofructokinase (EC 2.7.1.11), encoded by GSB_14993-t26_1-p1.
- D-Fructose 1,6-bisphosphate -> Dihydroxyacetone phosphate + Glyceraldehyde 3-phosphate in the cytoplasm. Fructose-bisphosphate aldolase (EC 4.1.2.13), encoded by GSB_11043-t26_1-p1.
- Dihydroxyacetone phosphate -> Glyceraldehyde 3-phosphate in the cytoplasm. Triose-phosphate isomerase (EC 5.3.1.1), encoded by GSB_90872-t26_1-p1 or GSB_93938-t26_1-p1.
- Glyceraldehyde 3-phosphate + Nicotinamide adenine dinucleotide + Phosphate -> 3-Phospho-D-glyceroyl phosphate + H+ + Nicotinamide adenine dinucleotide - reduced in the cytoplasm. Glyceraldehyde-3-phosphate dehydrogenase (EC 1.2.1.59, 1.2.1.12), encoded by GSB_17043-t26_1-p1 or GSB_6687-t26_1-p1.
- 3-Phospho-D-glyceroyl phosphate -> 2 3 Disphospho D glycerate + H+ in the cytoplasm. Diphosphoglyceromutase (EC 5.4.2.4), encoded by GSB_8822-t26_1-p1.
- 3-Phospho-D-glyceroyl phosphate + H2O -> 3-Phospho-D-glycerate + H+ + Phosphate in the cytoplasm. Acylphosphatase (EC 3.6.1.7), encoded by GSB_7871-t26_1-p1.
- 3-Phospho-D-glycerate + ATP -> 3-Phospho-D-glyceroyl phosphate + ADP in the cytoplasm. Phosphoglycerate kinase (EC 2.7.2.3), encoded by GSB_90872-t26_1-p1.
- 3-Phospho-D-glycerate -> D-Glycerate 2-phosphate in the cytoplasm. Phosphoglycerate mutase, flagellar (EC 5.4.2.1, 5.4.2.12, 5.4.2.11), encoded by GSB_8822-t26_1-p1.
- D-Glycerate 2-phosphate -> H2O + Phosphoenolpyruvate in the cytoplasm. Enolase (EC 4.2.1.11), encoded by GSB_11118-t26_1-p1.
- ADP + H+ + Phosphoenolpyruvate -> ATP + Pyruvate in the cytoplasm. Pyruvate kinase (EC 2.7.1.40), encoded by GSB_17143-t26_1-p1 or GSB_3206-t26_1-p1.
- Coenzyme A + Nicotinamide adenine dinucleotide + Pyruvate -> Acetyl-CoA + CO2 + Nicotinamide adenine dinucleotide - reduced in the cytoplasm. Pyruvate dehydrogenase (EC 1.2.1.51, 1.2.4.1, 1.8.1.4, 2.3.1.12), encoded by GSB_33769-t26_1-p1.
- D-Glycerate 2-phosphate -> 3-Phospho-D-glycerate in the cytoplasm. Phosphoglycerate mutase (EC 5.4.2.1, 5.4.2.12, 5.4.2.11), encoded by GSB_8822-t26_1-p1.
- 3-Phospho-D-glycerate -> D-Glycerate 2-phosphate in the cytoplasm. Phosphoglycerate mutase, mitochondria (EC 5.4.2.1, 5.4.2.12, 5.4.2.11), encoded by GSB_8822-t26_1-p1.
- Beta D glucose 6 phosphate -> Beta-D-Fructose 6-phosphate in the cytoplasm. Glucose-6-phosphate isomerase (g6p-B) (EC 5.3.1.9), encoded by GSB_9115-t26_1-p1.
- ATP + Beta-D-Fructose 6-phosphate -> ADP + Beta-D-Fructose 1,6-bisphosphate + H+ in the cytoplasm. Phosphofructokinase (EC 2.7.1.11), encoded by GSB_14993-t26_1-p1.
- Alpha-D-glucose 6 phosphate -> Beta-D-Fructose 6-phosphate in the cytoplasm. Glucose-6-phosphate isomerase (g6p-A) (EC 5.3.1.9), encoded by GSB_9115-t26_1-p1.
- ATP + D-Glucose -> ADP + D-Glucose 6-phosphate + H+ in the cytoplasm. Hexokinase (D-glucose:ATP) (EC 2.7.1.1, 2.7.1.2), encoded by GSB_8826-t26_1-p1.
- D-Glucose 6-phosphate -> D-Fructose 6-phosphate in the cytoplasm. Glucose-6-phosphate isomerase (EC 5.3.1.9), encoded by GSB_9115-t26_1-p1.
- Ethanol + Nicotinamide adenine dinucleotide phosphate -> Acetaldehyde + H+ + Nicotinamide adenine dinucleotide phosphate - reduced in the cytoplasm. Alcohol dehydrogenase (ethanol, NADP) (EC 1.1.1.2, 1.1.1.71), encoded by GSB_7260-t26_1-p1.
- ATP + D-Glucose -> ADP + Beta D glucose 6 phosphate + H+ in the cytoplasm. Glucokinase (EC 2.7.1.2), encoded by GSB_8826-t26_1-p1.
- GTP + Oxaloacetate -> CO2 + GDP + Phosphoenolpyruvate in the cytoplasm. Phosphoenolpyruvate carboxykinase (GTP) (EC 4.1.1.32), encoded by GSB_150537-t26_1-p1.
- Glycogen C6H10O5 -> Branching glycogen in the cytoplasm. 1,4-alpha-glucan branching enzyme (glycogen -> bglycogen) (EC 2.4.1.18), encoded by GSB_15823-t26_1-p1.
- Branching glycogen + Phosphate -> D-Glucose 1-phosphate in the cytoplasm. Glycogen phosphorylase (EC 2.4.1.1), encoded by GSB_6226-t26_1-p1.
- Dihydrolipolprotein + Nicotinamide adenine dinucleotide -> H+ + Lipoylprotein + Nicotinamide adenine dinucleotide - reduced in the cytoplasm. Glycine-cleavage complex (EC 1.8.1.4), encoded by GSB_33769-t26_1-p1.